A KEGG organism pathway
Organism: Cupriavidus sp. P-10 (Prokaryotes > Bacteria > Betaproteobacteria > Cupriavidus)
Genes are placed on KEGG's reference pathway by orthology. The organism may not use every step.
Only part of this genome's gene assignments is listed here.

[Reactions]
* 1,2-Diacyl-sn-glycerol => Phosphatidate. ATP + 1,2-Diacyl-sn-glycerol <=> ADP + Phosphatidate (R02240, EC 2.7.1.107). Catalysed by diacylglycerol kinase (ATP): CTP10_R08990.
* Phosphatidylcholine => Choline phosphate + 1,2-Diacyl-sn-glycerol. Phosphatidylcholine + H2O <=> 1,2-Diacyl-sn-glycerol + Choline phosphate (R01312, EC 3.1.4.3). Catalysed by phospholipase C: CTP10_R44820.
* sn-Glycerol 3-phosphate <=> Glycerone phosphate. sn-Glycerol 3-phosphate + NAD+ <=> Glycerone phosphate + NADH + H+ (R00842, EC 1.1.1.94). Catalysed by glycerol-3-phosphate dehydrogenase (NAD(P)+): CTP10_R02800.
* sn-Glycerol 3-phosphate <=> Glycerone phosphate. sn-Glycerol 3-phosphate + NADP+ <=> Glycerone phosphate + NADPH + H+ (R00844, EC 1.1.1.94). Catalysed by glycerol-3-phosphate dehydrogenase (NAD(P)+): CTP10_R02800.
* sn-Glycerol 3-phosphate => 1-Acyl-sn-glycerol 3-phosphate. Acyl phosphate + sn-Glycerol 3-phosphate <=> 1-Acyl-sn-glycerol 3-phosphate + Orthophosphate (R12241, EC 2.3.1.275). Catalysed by acyl phosphate:glycerol-3-phosphate acyltransferase: plsY (CTP10_R05500).
* Phosphatidylethanolamine => Ethanolamine phosphate + 1,2-Diacyl-sn-glycerol. Phosphatidylethanolamine + H2O <=> 1,2-Diacyl-sn-glycerol + Ethanolamine phosphate (R02052, EC 3.1.4.3). Catalysed by phospholipase C: CTP10_R44820.
* Ethanolamine <=> Acetaldehyde. Ethanolamine <=> Acetaldehyde + Ammonia (R00749, EC 4.3.1.7). Catalysed by ethanolamine ammonia-lyase small subunit: eutC (CTP10_R35220).
* CDP-diacylglycerol => Phosphatidylglycerophosphate. CDP-diacylglycerol + sn-Glycerol 3-phosphate <=> CMP + Phosphatidylglycerophosphate (R01801, EC 2.7.8.5). Catalysed by CDP-diacylglycerol---glycerol-3-phosphate 3-phosphatidyltransferase: pgsA (CTP10_R22240).
* Phosphatidylglycerol => 1,2-Diacyl-sn-glycerol + 1,2-Diacyl-sn-glycerol. Phosphatidylglycerol + H2O <=> 1,2-Diacyl-sn-glycerol + sn-Glycerol 3-phosphate (R02027, EC 3.1.4.3). Catalysed by phospholipase C: CTP10_R44820.
* Phosphatidylglycerol => Cardiolipin. 2 Phosphatidylglycerol <=> Cardiolipin + Glycerol (R07390, EC 2.7.8.-). Catalysed by cardiolipin synthase A/B: cls (CTP10_R45810).

The pathway described above: Glycerophospholipid metabolism - Cupriavidus sp. P-10
KEGG pathway cupp00564
Class: Metabolism > Lipid metabolism
